A KEGG organism pathway
Organism: Frateuria aurantia (Prokaryotes > Bacteria > other Gammaproteobacteria > Frateuria)
The steps and any description are KEGG's general ones. This genome's genes are matched to them by orthology.

Reaction sequence 1
1) Acetyl-[acyl-carrier protein] + Malonyl-[acyl-carrier protein] => Acetoacetyl-[acp]. Acetyl-[acyl-carrier protein] + Malonyl-[acyl-carrier protein] <=> Acetoacetyl-[acp] + CO2 + Acyl-carrier protein (R04355, EC 2.3.1.179, 2.3.1.41). Catalysed by 3-oxoacyl-[acyl-carrier-protein] synthase I: Fraau_0083; 3-oxoacyl-[acyl-carrier-protein] synthase II: Fraau_1398.
2) Acetoacetyl-[acp] => (3R)-3-Hydroxybutanoyl-[acyl-carrier protein]. (3R)-3-Hydroxybutanoyl-[acyl-carrier protein] + NADP+ <=> Acetoacetyl-[acp] + NADPH + H+ (R04533, EC 1.1.1.100). Catalysed by 3-oxoacyl-[acyl-carrier protein] reductase: Fraau_0088, Fraau_1396, Fraau_1909, Fraau_2223, Fraau_3172.
3) (3R)-3-Hydroxybutanoyl-[acyl-carrier protein] => But-2-enoyl-[acyl-carrier protein]. (3R)-3-Hydroxybutanoyl-[acyl-carrier protein] <=> But-2-enoyl-[acyl-carrier protein] + H2O (R04428, EC 4.2.1.59). Catalysed by 3-hydroxyacyl-[acyl-carrier-protein] dehydratase: Fraau_0076, Fraau_0713.
4) But-2-enoyl-[acyl-carrier protein] => Butyryl-[acp]. Butyryl-[acp] + NAD+ <=> But-2-enoyl-[acyl-carrier protein] + NADH + H+ (R04429, EC 1.3.1.9). Catalysed by enoyl-[acyl-carrier protein] reductase I: Fraau_2502. Alternatively: Butyryl-[acp] + NADP+ <=> But-2-enoyl-[acyl-carrier protein] + NADPH + H+ (R04430, EC 1.3.1.10). Catalysed by enoyl-[acyl-carrier protein] reductase I: Fraau_2502.
5) Butyryl-[acp] + Malonyl-[acyl-carrier protein] => 3-Oxohexanoyl-[acp]. Butyryl-[acp] + Malonyl-[acyl-carrier protein] <=> 3-Oxohexanoyl-[acp] + CO2 + Acyl-carrier protein (R04952, EC 2.3.1.179, 2.3.1.41). Catalysed by 3-oxoacyl-[acyl-carrier-protein] synthase I: Fraau_0083; 3-oxoacyl-[acyl-carrier-protein] synthase II: Fraau_1398.
6) 3-Oxohexanoyl-[acp] => (3R)-3-Hydroxyhexanoyl-[acyl-carrier protein]. (3R)-3-Hydroxyhexanoyl-[acyl-carrier protein] + NADP+ <=> 3-Oxohexanoyl-[acp] + NADPH + H+ (R04953, EC 1.1.1.100). Catalysed by 3-oxoacyl-[acyl-carrier protein] reductase: Fraau_0088, Fraau_1396, Fraau_1909, Fraau_2223, Fraau_3172.
7) (3R)-3-Hydroxyhexanoyl-[acyl-carrier protein] => trans-Hex-2-enoyl-[acp]. (3R)-3-Hydroxyhexanoyl-[acyl-carrier protein] <=> trans-Hex-2-enoyl-[acp] + H2O (R04954, EC 4.2.1.59). Catalysed by 3-hydroxyacyl-[acyl-carrier-protein] dehydratase: Fraau_0076, Fraau_0713.
8) trans-Hex-2-enoyl-[acp] => Hexanoyl-[acp]. Hexanoyl-[acp] + NAD+ <=> trans-Hex-2-enoyl-[acp] + NADH + H+ (R04955, EC 1.3.1.9). Catalysed by enoyl-[acyl-carrier protein] reductase I: Fraau_2502. Alternatively: Hexanoyl-[acp] + NADP+ <=> trans-Hex-2-enoyl-[acp] + NADPH + H+ (R04956, EC 1.3.1.10). Catalysed by enoyl-[acyl-carrier protein] reductase I: Fraau_2502.
9) Hexanoyl-[acp] + Malonyl-[acyl-carrier protein] => 3-Oxooctanoyl-[acp]. Hexanoyl-[acp] + Malonyl-[acyl-carrier protein] <=> 3-Oxooctanoyl-[acp] + CO2 + Acyl-carrier protein (R04957, EC 2.3.1.179, 2.3.1.41). Catalysed by 3-oxoacyl-[acyl-carrier-protein] synthase I: Fraau_0083; 3-oxoacyl-[acyl-carrier-protein] synthase II: Fraau_1398.
10) 3-Oxooctanoyl-[acp] => (3R)-3-Hydroxyoctanoyl-[acyl-carrier protein]. (3R)-3-Hydroxyoctanoyl-[acyl-carrier protein] + NADP+ <=> 3-Oxooctanoyl-[acp] + NADPH + H+ (R04536, EC 1.1.1.100). Catalysed by 3-oxoacyl-[acyl-carrier protein] reductase: Fraau_0088, Fraau_1396, Fraau_1909, Fraau_2223, Fraau_3172.
11) (3R)-3-Hydroxyoctanoyl-[acyl-carrier protein] => trans-Oct-2-enoyl-[acp]. (3R)-3-Hydroxyoctanoyl-[acyl-carrier protein] <=> trans-Oct-2-enoyl-[acp] + H2O (R04537, EC 4.2.1.59). Catalysed by 3-hydroxyacyl-[acyl-carrier-protein] dehydratase: Fraau_0076, Fraau_0713.
12) trans-Oct-2-enoyl-[acp] => Octanoyl-[acp]. Octanoyl-[acp] + NAD+ <=> trans-Oct-2-enoyl-[acp] + NADH + H+ (R04958, EC 1.3.1.9). Catalysed by enoyl-[acyl-carrier protein] reductase I: Fraau_2502. Alternatively: Octanoyl-[acp] + NADP+ <=> trans-Oct-2-enoyl-[acp] + NADPH + H+ (R04959, EC 1.3.1.10). Catalysed by enoyl-[acyl-carrier protein] reductase I: Fraau_2502.
13) Octanoyl-[acp] + Malonyl-[acyl-carrier protein] => 3-Oxodecanoyl-[acp]. Octanoyl-[acp] + Malonyl-[acyl-carrier protein] <=> 3-Oxodecanoyl-[acp] + CO2 + Acyl-carrier protein (R04960, EC 2.3.1.179, 2.3.1.41). Catalysed by 3-oxoacyl-[acyl-carrier-protein] synthase I: Fraau_0083; 3-oxoacyl-[acyl-carrier-protein] synthase II: Fraau_1398.
14) 3-Oxodecanoyl-[acp] => (3R)-3-Hydroxydecanoyl-[acyl-carrier protein]. (3R)-3-Hydroxydecanoyl-[acyl-carrier protein] + NADP+ <=> 3-Oxodecanoyl-[acp] + NADPH (R04534, EC 1.1.1.100). Catalysed by 3-oxoacyl-[acyl-carrier protein] reductase: Fraau_0088, Fraau_1396, Fraau_1909, Fraau_2223, Fraau_3172.
15) (3R)-3-Hydroxydecanoyl-[acyl-carrier protein] => trans-Dec-2-enoyl-[acp]. (3R)-3-Hydroxydecanoyl-[acyl-carrier protein] <=> trans-Dec-2-enoyl-[acp] + H2O (R04535, EC 4.2.1.59). Catalysed by 3-hydroxyacyl-[acyl-carrier-protein] dehydratase: Fraau_0076, Fraau_0713.
16) trans-Dec-2-enoyl-[acp] => Decanoyl-[acp]. Decanoyl-[acp] + NAD+ <=> trans-Dec-2-enoyl-[acp] + NADH + H+ (R04961, EC 1.3.1.9). Catalysed by enoyl-[acyl-carrier protein] reductase I: Fraau_2502. Alternatively: Decanoyl-[acp] + NADP+ <=> trans-Dec-2-enoyl-[acp] + NADPH + H+ (R04962, EC 1.3.1.10). Catalysed by enoyl-[acyl-carrier protein] reductase I: Fraau_2502.
17) Decanoyl-[acp] + Malonyl-[acyl-carrier protein] => 3-Oxododecanoyl-[acp]. Decanoyl-[acp] + Malonyl-[acyl-carrier protein] <=> 3-Oxododecanoyl-[acp] + CO2 + Acyl-carrier protein (R04963, EC 2.3.1.179, 2.3.1.41). Catalysed by 3-oxoacyl-[acyl-carrier-protein] synthase I: Fraau_0083; 3-oxoacyl-[acyl-carrier-protein] synthase II: Fraau_1398.
18) 3-Oxododecanoyl-[acp] => (3R)-3-Hydroxydodecanoyl-[acyl-carrier protein]. (3R)-3-Hydroxydodecanoyl-[acyl-carrier protein] + NADP+ <=> 3-Oxododecanoyl-[acp] + NADPH + H+ (R04964, EC 1.1.1.100). Catalysed by 3-oxoacyl-[acyl-carrier protein] reductase: Fraau_0088, Fraau_1396, Fraau_1909, Fraau_2223, Fraau_3172.
19) (3R)-3-Hydroxydodecanoyl-[acyl-carrier protein] => trans-Dodec-2-enoyl-[acp]. (3R)-3-Hydroxydodecanoyl-[acyl-carrier protein] <=> trans-Dodec-2-enoyl-[acp] + H2O (R04965, EC 4.2.1.59). Catalysed by 3-hydroxyacyl-[acyl-carrier-protein] dehydratase: Fraau_0076, Fraau_0713.
20) trans-Dodec-2-enoyl-[acp] => Dodecanoyl-[acyl-carrier protein]. Dodecanoyl-[acyl-carrier protein] + NAD+ <=> trans-Dodec-2-enoyl-[acp] + NADH + H+ (R04724, EC 1.3.1.9). Catalysed by enoyl-[acyl-carrier protein] reductase I: Fraau_2502. Alternatively: Dodecanoyl-[acyl-carrier protein] + NADP+ <=> trans-Dodec-2-enoyl-[acp] + NADPH + H+ (R04725, EC 1.3.1.10). Catalysed by enoyl-[acyl-carrier protein] reductase I: Fraau_2502.
21) Dodecanoyl-[acyl-carrier protein] + Malonyl-[acyl-carrier protein] => 3-Oxotetradecanoyl-[acp]. Dodecanoyl-[acyl-carrier protein] + Malonyl-[acyl-carrier protein] <=> 3-Oxotetradecanoyl-[acp] + CO2 + Acyl-carrier protein (R04726, EC 2.3.1.179, 2.3.1.41). Catalysed by 3-oxoacyl-[acyl-carrier-protein] synthase I: Fraau_0083; 3-oxoacyl-[acyl-carrier-protein] synthase II: Fraau_1398.
22) 3-Oxotetradecanoyl-[acp] => (3R)-3-Hydroxytetradecanoyl-[acyl-carrier protein]. (3R)-3-Hydroxytetradecanoyl-[acyl-carrier protein] + NADP+ <=> 3-Oxotetradecanoyl-[acp] + NADPH + H+ (R04566, EC 1.1.1.100). Catalysed by 3-oxoacyl-[acyl-carrier protein] reductase: Fraau_0088, Fraau_1396, Fraau_1909, Fraau_2223, Fraau_3172.
23) (3R)-3-Hydroxytetradecanoyl-[acyl-carrier protein] => trans-Tetradec-2-enoyl-[acp]. (3R)-3-Hydroxytetradecanoyl-[acyl-carrier protein] <=> trans-Tetradec-2-enoyl-[acp] + H2O (R04568, EC 4.2.1.59). Catalysed by 3-hydroxyacyl-[acyl-carrier-protein] dehydratase: Fraau_0076, Fraau_0713.
24) trans-Tetradec-2-enoyl-[acp] => Tetradecanoyl-[acp]. Tetradecanoyl-[acp] + NAD+ <=> trans-Tetradec-2-enoyl-[acp] + NADH + H+ (R04966, EC 1.3.1.9). Catalysed by enoyl-[acyl-carrier protein] reductase I: Fraau_2502. Alternatively: Tetradecanoyl-[acp] + NADP+ <=> trans-Tetradec-2-enoyl-[acp] + NADPH + H+ (R04967, EC 1.3.1.10). Catalysed by enoyl-[acyl-carrier protein] reductase I: Fraau_2502.
25) Tetradecanoyl-[acp] + Malonyl-[acyl-carrier protein] => 3-Oxohexadecanoyl-[acp]. Tetradecanoyl-[acp] + Malonyl-[acyl-carrier protein] <=> 3-Oxohexadecanoyl-[acp] + CO2 + Acyl-carrier protein (R04968, EC 2.3.1.179, 2.3.1.41). Catalysed by 3-oxoacyl-[acyl-carrier-protein] synthase I: Fraau_0083; 3-oxoacyl-[acyl-carrier-protein] synthase II: Fraau_1398.
26) 3-Oxohexadecanoyl-[acp] => (3R)-3-Hydroxypalmitoyl-[acyl-carrier protein]. (3R)-3-Hydroxypalmitoyl-[acyl-carrier protein] + NADP+ <=> 3-Oxohexadecanoyl-[acp] + NADPH + H+ (R04543, EC 1.1.1.100). Catalysed by 3-oxoacyl-[acyl-carrier protein] reductase: Fraau_0088, Fraau_1396, Fraau_1909, Fraau_2223, Fraau_3172.
27) (3R)-3-Hydroxypalmitoyl-[acyl-carrier protein] => trans-Hexadec-2-enoyl-[acp]. (3R)-3-Hydroxypalmitoyl-[acyl-carrier protein] <=> trans-Hexadec-2-enoyl-[acp] + H2O (R04544, EC 4.2.1.59). Catalysed by 3-hydroxyacyl-[acyl-carrier-protein] dehydratase: Fraau_0076, Fraau_0713.
28) trans-Hexadec-2-enoyl-[acp] => Hexadecanoyl-[acp]. Hexadecanoyl-[acp] + NAD+ <=> trans-Hexadec-2-enoyl-[acp] + NADH + H+ (R04969, EC 1.3.1.9). Catalysed by enoyl-[acyl-carrier protein] reductase I: Fraau_2502. Alternatively: Hexadecanoyl-[acp] + NADP+ <=> trans-Hexadec-2-enoyl-[acp] + NADPH + H+ (R04970, EC 1.3.1.10). Catalysed by enoyl-[acyl-carrier protein] reductase I: Fraau_2502.

Reaction sequence 2 (genes listed for only part of it)
1) Acetyl-CoA => Malonyl-CoA. ATP + Acetyl-CoA + HCO3- <=> ADP + Orthophosphate + Malonyl-CoA (R00742, EC 6.4.1.2). Catalysed by acetyl-CoA carboxylase, biotin carboxylase subunit: Fraau_2938; acetyl-CoA carboxylase carboxyl transferase subunit alpha: Fraau_0707; acetyl-CoA carboxylase carboxyl transferase subunit beta: Fraau_0919; acetyl-CoA carboxylase biotin carboxyl carrier protein: Fraau_2631, Fraau_2937.
2) Malonyl-CoA => Malonyl-[acyl-carrier protein]. Malonyl-CoA + Acyl-carrier protein <=> CoA + Malonyl-[acyl-carrier protein] (R01626, EC 2.3.1.39). Catalysed by [acyl-carrier-protein] S-malonyltransferase: Fraau_1395.
3) From the substrate of step 1: Acetyl-CoA => Acetyl-[acyl-carrier protein]. Reaction R01624. No gene is listed for this step.
4) Acetyl-[acyl-carrier protein] + Malonyl-[acyl-carrier protein] => Acetoacetyl-[acp]. Reaction R04355 (Fraau_0083, Fraau_1398), as in step 1 of reaction sequence 1.
Alternative to steps 3-4: Acetyl-CoA + Malonyl-[acyl-carrier protein] => Acetoacetyl-[acp]. Acetyl-CoA + Malonyl-[acyl-carrier protein] <=> Acetoacetyl-[acp] + CoA + CO2 (R10707, EC 2.3.1.180). Catalysed by 3-oxoacyl-[acyl-carrier-protein] synthase III: Fraau_1394.

Reaction sequence 3 (genes listed for only part of it)
1) Palmitoyl-CoA => trans-Hexadec-2-enoyl-CoA. Palmitoyl-CoA + FAD <=> trans-Hexadec-2-enoyl-CoA + FADH2 (R01279, EC 1.3.99.-). Catalysed by acyl-CoA dehydrogenase: Fraau_2646.
2) trans-Hexadec-2-enoyl-CoA <=> (S)-3-Hydroxyhexadecanoyl-CoA. Reaction R04738. No gene is listed for this step.
3) (S)-3-Hydroxyhexadecanoyl-CoA <=> 3-Oxopalmitoyl-CoA. (S)-3-Hydroxyhexadecanoyl-CoA + NAD+ <=> 3-Oxopalmitoyl-CoA + NADH + H+ (R04737, EC 1.1.1.35). Catalysed by 3-hydroxyacyl-CoA dehydrogenase: Fraau_2020.
4) 3-Oxopalmitoyl-CoA <=> Tetradecanoyl-CoA + Acetyl-CoA. Tetradecanoyl-CoA + Acetyl-CoA <=> CoA + 3-Oxopalmitoyl-CoA (R03991, EC 2.3.1.16). Catalysed by acetyl-CoA acyltransferase: Fraau_2021.
5) Tetradecanoyl-CoA => trans-Tetradec-2-enoyl-CoA. Tetradecanoyl-CoA + FAD <=> trans-Tetradec-2-enoyl-CoA + FADH2 (R03990, EC 1.3.99.-). Catalysed by acyl-CoA dehydrogenase: Fraau_2646.
6) trans-Tetradec-2-enoyl-CoA <=> (S)-3-Hydroxytetradecanoyl-CoA. Reaction R04740. No gene is listed for this step.
7) (S)-3-Hydroxytetradecanoyl-CoA <=> 3-Oxotetradecanoyl-CoA. (S)-3-Hydroxytetradecanoyl-CoA + NAD+ <=> 3-Oxotetradecanoyl-CoA + NADH (R04739, EC 1.1.1.35). Catalysed by 3-hydroxyacyl-CoA dehydrogenase: Fraau_2020.
8) 3-Oxotetradecanoyl-CoA <=> Lauroyl-CoA + Acetyl-CoA. Lauroyl-CoA + Acetyl-CoA <=> CoA + 3-Oxotetradecanoyl-CoA (R03858, EC 2.3.1.16). Catalysed by acetyl-CoA acyltransferase: Fraau_2021.
9) Lauroyl-CoA => 2-trans-Dodecenoyl-CoA. Lauroyl-CoA + FAD <=> 2-trans-Dodecenoyl-CoA + FADH2 (R03857, EC 1.3.99.-). Catalysed by acyl-CoA dehydrogenase: Fraau_2646.
10) 2-trans-Dodecenoyl-CoA <=> (S)-3-Hydroxydodecanoyl-CoA. Reaction R04170. No gene is listed for this step.
11) (S)-3-Hydroxydodecanoyl-CoA <=> 3-Oxododecanoyl-CoA. (S)-3-Hydroxydodecanoyl-CoA + NAD+ <=> 3-Oxododecanoyl-CoA + NADH + H+ (R04741, EC 1.1.1.35). Catalysed by 3-hydroxyacyl-CoA dehydrogenase: Fraau_2020.
12) 3-Oxododecanoyl-CoA <=> Decanoyl-CoA + Acetyl-CoA. Decanoyl-CoA + Acetyl-CoA <=> CoA + 3-Oxododecanoyl-CoA (R04742, EC 2.3.1.16). Catalysed by acetyl-CoA acyltransferase: Fraau_2021.
13) Decanoyl-CoA => trans-Dec-2-enoyl-CoA. Decanoyl-CoA + FAD <=> trans-Dec-2-enoyl-CoA + FADH2 (R04754, EC 1.3.99.-). Catalysed by acyl-CoA dehydrogenase: Fraau_2646.
14) trans-Dec-2-enoyl-CoA <=> (S)-Hydroxydecanoyl-CoA. Reaction R04744. No gene is listed for this step.
15) (S)-Hydroxydecanoyl-CoA <=> 3-Oxodecanoyl-CoA. (S)-Hydroxydecanoyl-CoA + NAD+ <=> 3-Oxodecanoyl-CoA + NADH + H+ (R04743, EC 1.1.1.35). Catalysed by 3-hydroxyacyl-CoA dehydrogenase: Fraau_2020.
16) 3-Oxodecanoyl-CoA <=> Octanoyl-CoA + Acetyl-CoA. Octanoyl-CoA + Acetyl-CoA <=> CoA + 3-Oxodecanoyl-CoA (R03778, EC 2.3.1.16). Catalysed by acetyl-CoA acyltransferase: Fraau_2021.
17) Octanoyl-CoA => trans-Oct-2-enoyl-CoA. Octanoyl-CoA + FAD <=> trans-Oct-2-enoyl-CoA + FADH2 (R03777, EC 1.3.99.-). Catalysed by acyl-CoA dehydrogenase: Fraau_2646.
18) trans-Oct-2-enoyl-CoA <=> (S)-3-Hydroxyoctanoyl-CoA. Reaction R04746. No gene is listed for this step.
19) (S)-3-Hydroxyoctanoyl-CoA <=> 3-Oxooctanoyl-CoA. (S)-3-Hydroxyoctanoyl-CoA + NAD+ <=> 3-Oxooctanoyl-CoA + NADH + H+ (R04745, EC 1.1.1.35). Catalysed by 3-hydroxyacyl-CoA dehydrogenase: Fraau_2020.
20) 3-Oxooctanoyl-CoA <=> Hexanoyl-CoA + Acetyl-CoA. Hexanoyl-CoA + Acetyl-CoA <=> CoA + 3-Oxooctanoyl-CoA (R04747, EC 2.3.1.16). Catalysed by acetyl-CoA acyltransferase: Fraau_2021.
21) Hexanoyl-CoA => trans-Hex-2-enoyl-CoA. Hexanoyl-CoA + FAD <=> trans-Hex-2-enoyl-CoA + FADH2 (R04751, EC 1.3.99.-). Catalysed by acyl-CoA dehydrogenase: Fraau_2646.
22) trans-Hex-2-enoyl-CoA <=> (S)-Hydroxyhexanoyl-CoA. Reaction R04749. No gene is listed for this step.
23) (S)-Hydroxyhexanoyl-CoA <=> 3-Oxohexanoyl-CoA. (S)-Hydroxyhexanoyl-CoA + NAD+ <=> 3-Oxohexanoyl-CoA + NADH + H+ (R04748, EC 1.1.1.35). Catalysed by 3-hydroxyacyl-CoA dehydrogenase: Fraau_2020.
24) 3-Oxohexanoyl-CoA <=> Butanoyl-CoA + Acetyl-CoA. Acetyl-CoA + Butanoyl-CoA <=> CoA + 3-Oxohexanoyl-CoA (R01177, EC 2.3.1.16, 2.3.1.9). Catalysed by acetyl-CoA C-acetyltransferase: Fraau_0834, Fraau_2225; acetyl-CoA acyltransferase: Fraau_2021.
25) Butanoyl-CoA <=> Crotonoyl-CoA. Butanoyl-CoA + FAD <=> FADH2 + Crotonoyl-CoA (R01175, EC 1.3.99.-). Catalysed by acyl-CoA dehydrogenase: Fraau_2646.
26) Crotonoyl-CoA <=> (S)-3-Hydroxybutanoyl-CoA. Reaction R03026. No gene is listed for this step.
27) (S)-3-Hydroxybutanoyl-CoA <=> Acetoacetyl-CoA. (S)-3-Hydroxybutanoyl-CoA + NAD+ <=> Acetoacetyl-CoA + NADH + H+ (R01975, EC 1.1.1.35). Catalysed by 3-hydroxyacyl-CoA dehydrogenase: Fraau_2020.
28) Acetoacetyl-CoA <=> Acetyl-CoA. 2 Acetyl-CoA <=> CoA + Acetoacetyl-CoA (R00238, EC 2.3.1.16, 2.3.1.9). Catalysed by acetyl-CoA C-acetyltransferase: Fraau_0834, Fraau_2225; acetyl-CoA acyltransferase: Fraau_2021.

Further reactions
Hexadecanoic acid => Palmitoyl-CoA. ATP + Hexadecanoic acid + CoA <=> AMP + Palmitoyl-CoA + Diphosphate (R01280, EC 6.2.1.3). Catalysed by long-chain-fatty-acid---CoA ligase: Fraau_2434.
Hexadecanoyl-[acp] => 3-Oxostearoyl-[acp]. Hexadecanoyl-[acp] + Malonyl-[acyl-carrier protein] <=> 3-Oxostearoyl-[acp] + Acyl-carrier protein + CO2 (R07762, EC 2.3.1.179, 2.3.1.41). Catalysed by 3-oxoacyl-[acyl-carrier-protein] synthase I: Fraau_0083; 3-oxoacyl-[acyl-carrier-protein] synthase II: Fraau_1398.
3-Oxostearoyl-[acp] => (3R)-3-Hydroxyoctadecanoyl-[acyl-carrier protein]. 3-Oxostearoyl-[acp] + NADPH + H+ <=> (3R)-3-Hydroxyoctadecanoyl-[acyl-carrier protein] + NADP+ (R07763, EC 1.1.1.100). Catalysed by 3-oxoacyl-[acyl-carrier protein] reductase: Fraau_0088, Fraau_1396, Fraau_1909, Fraau_2223, Fraau_3172.
(3R)-3-Hydroxyoctadecanoyl-[acyl-carrier protein] => (2E)-Octadecenoyl-[acp]. (3R)-3-Hydroxyoctadecanoyl-[acyl-carrier protein] <=> (2E)-Octadecenoyl-[acp] + H2O (R07764, EC 2.3.1.-, 4.2.1.-). Catalysed by 3-hydroxyacyl-[acyl-carrier-protein] dehydratase: Fraau_0076, Fraau_0713.
(2E)-Octadecenoyl-[acp] => Octadecanoyl-[acyl-carrier protein]. (2E)-Octadecenoyl-[acp] + NADH + H+ <=> Octadecanoyl-[acyl-carrier protein] + NAD+ (R07765, EC 1.3.1.9). Catalysed by enoyl-[acyl-carrier protein] reductase I: Fraau_2502.
Links Stearoyl-CoA and Oleoyl-CoA. Stearoyl-CoA + 2 Ferrocytochrome b5 + Oxygen + 2 H+ <=> Oleoyl-CoA + 2 Ferricytochrome b5 + 2 H2O (R02222, EC 1.14.19.1). Catalysed by stearoyl-CoA desaturase (Delta-9 desaturase): Fraau_3228.
Links Stearoyl-CoA and Oleoyl-CoA. Stearoyl-CoA + NADPH + H+ + Oxygen <=> Oleoyl-CoA + NADP+ + 2 H2O (R12048, EC 1.14.19.-). Catalysed by NADPH-dependent stearoyl-CoA 9-desaturase: Fraau_2467; stearoyl-CoA 9-desaturase NADPH oxidoreductase: Fraau_2466.

Name of this pathway: Fatty acid metabolism - Frateuria aurantia
KEGG pathway fau01212
Class: Pathway map

Modules complete in this genome
beta-Oxidation, acyl-CoA synthesis (M00086)
Fatty acid biosynthesis, initiation (M00082)
Fatty acid biosynthesis, elongation (M00083)
